Pathway: Biosynthesis of nucleotide sugars - Paracoccus saliphilus
KEGG pathway psap01250
Organism: Paracoccus saliphilus (Prokaryotes > Bacteria > Alphaproteobacteria > Paracoccus)
Derived from the reference map by orthology, which does not show that the pathway is active here.
Class: Pathway map

## UDP-MurNAc biosynthesis, Fru-6P => UDP-MurNAc (module M00995, complete in this genome)
1) D-Fructose 6-phosphate => D-Glucosamine 6-phosphate. L-Glutamine + D-Fructose 6-phosphate <=> L-Glutamate + D-Glucosamine 6-phosphate (R00768, EC 2.6.1.16). Catalysed by glutamine---fructose-6-phosphate transaminase (isomerizing): glmS (JHX88_00285).
2) D-Glucosamine 6-phosphate => alpha-D-Glucosamine 1-phosphate. alpha-D-Glucosamine 1-phosphate <=> D-Glucosamine 6-phosphate (R02060, EC 5.4.2.10). Catalysed by phosphoglucosamine mutase: JHX88_13650.
3) alpha-D-Glucosamine 1-phosphate => N-Acetyl-alpha-D-glucosamine 1-phosphate. Acetyl-CoA + alpha-D-Glucosamine 1-phosphate <=> CoA + N-Acetyl-alpha-D-glucosamine 1-phosphate (R05332, EC 2.3.1.157). Catalysed by bifunctional UDP-N-acetylglucosamine pyrophosphorylase / glucosamine-1-phosphate N-acetyltransferase: glmU (JHX88_00290).
4) N-Acetyl-alpha-D-glucosamine 1-phosphate => UDP-N-acetyl-alpha-D-glucosamine. UTP + N-Acetyl-alpha-D-glucosamine 1-phosphate <=> Diphosphate + UDP-N-acetyl-alpha-D-glucosamine (R00416, EC 2.7.7.23). Catalysed by bifunctional UDP-N-acetylglucosamine pyrophosphorylase / glucosamine-1-phosphate N-acetyltransferase: glmU.
5) UDP-N-acetyl-alpha-D-glucosamine => UDP-N-acetyl-3-(1-carboxyvinyl)-D-glucosamine. Phosphoenolpyruvate + UDP-N-acetyl-alpha-D-glucosamine <=> UDP-N-acetyl-3-(1-carboxyvinyl)-D-glucosamine + Orthophosphate (R00660, EC 2.5.1.7). Catalysed by UDP-N-acetylglucosamine 1-carboxyvinyltransferase: murA (JHX88_06000).
6) UDP-N-acetyl-3-(1-carboxyvinyl)-D-glucosamine => UDP-N-acetylmuramate. UDP-N-acetylmuramate + NAD+ <=> UDP-N-acetyl-3-(1-carboxyvinyl)-D-glucosamine + NADH + H+ (R03191, EC 1.3.1.98). Catalysed by UDP-N-acetylmuramate dehydrogenase: murB (JHX88_13905). Alternatively: UDP-N-acetylmuramate + NADP+ <=> UDP-N-acetyl-3-(1-carboxyvinyl)-D-glucosamine + NADPH + H+ (R03192, EC 1.3.1.98). Catalysed by UDP-N-acetylmuramate dehydrogenase: murB.

## dTDP-L-Rha biosynthesis, Glc-1P => dTDP-L-Rha (module M00793, complete in this genome)
1) D-Glucose 1-phosphate => dTDP-glucose. dTTP + D-Glucose 1-phosphate <=> Diphosphate + dTDP-glucose (R02328, EC 2.7.7.24). Catalysed by glucose-1-phosphate thymidylyltransferase: rfbA (JHX88_14825), rfbA (JHX88_22060).
2) dTDP-glucose => dTDP-4-oxo-6-deoxy-D-glucose. dTDP-glucose <=> dTDP-4-oxo-6-deoxy-D-glucose + H2O (R06513, EC 4.2.1.46). Catalysed by dTDP-glucose 4,6-dehydratase: rfbB (JHX88_22050).
3) dTDP-4-oxo-6-deoxy-D-glucose <=> dTDP-4-dehydro-beta-L-rhamnose (R06514, EC 5.1.3.13). Catalysed by dTDP-4-dehydrorhamnose 3,5-epimerase: rfbC (JHX88_22045).
4) dTDP-4-dehydro-beta-L-rhamnose => dTDP-L-rhamnose. dTDP-L-rhamnose + NADP+ <=> dTDP-4-dehydro-beta-L-rhamnose + NADPH + H+ (R02777, EC 1.1.1.133). Catalysed by dTDP-4-dehydrorhamnose reductase: rfbD (JHX88_22055).

## GDP-Man biosynthesis, Fru-6P => GDP-Man (module M01000, complete in this genome)
1) D-Fructose 6-phosphate <=> D-Mannose 6-phosphate. D-Mannose 6-phosphate <=> D-Fructose 6-phosphate (R00772, EC 5.3.1.8). Catalysed by mannose-1-phosphate guanylyltransferase / mannose-6-phosphate isomerase: JHX88_07960.
2) D-Mannose 6-phosphate <=> D-Mannose 1-phosphate (R01818, EC 5.4.2.8). Catalysed by phosphomannomutase: JHX88_20085.
3) D-Mannose 1-phosphate => GDP-mannose. GTP + D-Mannose 1-phosphate <=> Diphosphate + GDP-mannose (R00885, EC 2.7.7.13). Catalysed by mannose-1-phosphate guanylyltransferase / mannose-6-phosphate isomerase: JHX88_07960.

## CMP-KDO biosynthesis, ribulose-5P => CMP-KDO (module M00063, partly present)
1) D-Ribulose 5-phosphate => D-Arabinose 5-phosphate. D-Arabinose 5-phosphate <=> D-Ribulose 5-phosphate (R01530, EC 5.3.1.13). Catalysed by arabinose-5-phosphate isomerase: JHX88_03870.
2) D-Arabinose 5-phosphate => 3-Deoxy-D-manno-octulosonate 8-phosphate. 3-Deoxy-D-manno-octulosonate 8-phosphate + Orthophosphate <=> Phosphoenolpyruvate + D-Arabinose 5-phosphate + H2O (R03254, EC 2.5.1.55). Catalysed by 2-dehydro-3-deoxyphosphooctonate aldolase (KDO 8-P synthase): kdsA (JHX88_18370).
3) 3-Deoxy-D-manno-octulosonate 8-phosphate => 3-Deoxy-D-manno-octulosonate. Reaction R03350. No gene is listed for this step.
4) 3-Deoxy-D-manno-octulosonate => CMP-3-deoxy-D-manno-octulosonate. CTP + 3-Deoxy-D-manno-octulosonate <=> Diphosphate + CMP-3-deoxy-D-manno-octulosonate (R03351, EC 2.7.7.38). Catalysed by 3-deoxy-manno-octulosonate cytidylyltransferase (CMP-KDO synthetase): kdsB (JHX88_20120).

## UDP-MurNAc biosynthesis, anhMurNAc => UDP-MurNAc (module M00996, partly present)
1) 1,6-Anhydro-N-acetyl-beta-muramate => N-Acetylmuramic acid 6-phosphate. ATP + 1,6-Anhydro-N-acetyl-beta-muramate + H2O <=> ADP + N-Acetylmuramic acid 6-phosphate (R12755, EC 2.7.1.170). Catalysed by anhydro-N-acetylmuramic acid kinase: JHX88_06365.
2) N-Acetylmuramic acid 6-phosphate => N-Acetylmuramate. Reaction R11785. No gene is listed for this step.
3) N-Acetylmuramate => N-Acetylmuramic acid alpha-1-phosphate. N-Acetylmuramate + ATP <=> N-Acetylmuramic acid alpha-1-phosphate + ADP (R11024, EC 2.7.1.221). Catalysed by N-acetylmuramate 1-kinase: tsaE (JHX88_01140).
4) N-Acetylmuramic acid alpha-1-phosphate => UDP-N-acetylmuramate. N-Acetylmuramic acid alpha-1-phosphate + UTP <=> UDP-N-acetylmuramate + Diphosphate (R11025, EC 2.7.7.99). Catalysed by N-acetyl-alpha-D-muramate 1-phosphate uridylyltransferase: JHX88_01135.

## UDP-Glc biosynthesis, Glc => UDP-Glc (module M00549, partly present)
1) alpha-D-Glucose => alpha-D-Glucose 6-phosphate. ATP + alpha-D-Glucose <=> ADP + alpha-D-Glucose 6-phosphate (R01786, EC 2.7.1.2). Catalysed by glucokinase: JHX88_00185.
2) alpha-D-Glucose 6-phosphate => D-Glucose 1-phosphate. Reaction R00959. No gene is listed for this step.
3) D-Glucose 1-phosphate => UDP-glucose. UTP + D-Glucose 1-phosphate <=> Diphosphate + UDP-glucose (R00289, EC 2.7.7.9). Catalysed by UTP--glucose-1-phosphate uridylyltransferase: JHX88_20115.

## Further reactions
- UDP-N-acetyl-alpha-D-glucosamine => UDP-2-acetamido-4-dehydro-2,6-dideoxyglucose. UDP-N-acetyl-alpha-D-glucosamine <=> UDP-2-acetamido-4-dehydro-2,6-dideoxyglucose + H2O (R10266, EC 4.2.1.135). Catalysed by UDP-N-acetylglucosamine 4,6-dehydratase: JHX88_20470.
- UDP-glucose => UDP-glucuronate. UDP-glucose + H2O + 2 NAD+ <=> UDP-glucuronate + 2 NADH + 2 H+ (R00286, EC 1.1.1.22). Catalysed by UDPglucose 6-dehydrogenase: JHX88_05315.
- UDP-alpha-D-galactose <=> UDP-alpha-D-galactofuranose (R00505, EC 5.4.99.9). Catalysed by UDP-galactopyranose mutase: glf (JHX88_21730), glf (JHX88_21830).
- D-Glucose 1-phosphate => ADP-glucose. ATP + D-Glucose 1-phosphate <=> Diphosphate + ADP-glucose (R00948, EC 2.7.7.27). Catalysed by glucose-1-phosphate adenylyltransferase: glgC (JHX88_16815).
- alpha-D-Glucose 6-phosphate <=> D-Fructose 6-phosphate (R13199, EC 5.3.1.9). Catalysed by glucose-6-phosphate isomerase: pgi (JHX88_10235).
- UDP-glucose => UDP-6-sulfoquinovose. UDP-glucose + Sulfite <=> UDP-6-sulfoquinovose + H2O (R05775, EC 3.13.1.1). Catalysed by UDP-sulfoquinovose synthase: JHX88_20210.
- UDP-L-arabinose <=> UDP-L-arabinofuranose (R09009, EC 5.4.99.9). Catalysed by UDP-galactopyranose mutase: glf.
- N-Acetyl-D-glucosamine => N-Acetyl-alpha-D-glucosamine 1-phosphate. N-Acetyl-D-glucosamine + ATP <=> N-Acetyl-alpha-D-glucosamine 1-phosphate + ADP (R08968, EC 2.7.1.162, 2.7.1.-). Catalysed by N-acetylmuramate 1-kinase: tsaE.
- D-Fructose => D-Fructose 6-phosphate. ATP + D-Fructose <=> ADP + D-Fructose 6-phosphate (R00760, EC 2.7.1.4). Catalysed by fructokinase: JHX88_00980.

## Modules complete in this genome
- dTDP-L-Rha biosynthesis, Glc-1P => dTDP-L-Rha (M00793)
- UDP-GlcNAc biosynthesis, prokaryotes, Fru-6P => UDP-GlcNAc (M00909)
- UDP-MurNAc biosynthesis, Fru-6P => UDP-MurNAc (M00995)
- GDP-Man biosynthesis, Fru-6P => GDP-Man (M01000)
